Valine, leucine and isoleucine degradation in an organism or community that the file does not name
Subsystem of SRR9274595.asm1 (Gibbons-Lab/2021_microbiome_course_data), a genome-scale metabolic model of an organism or community that the file does not name. It holds 6 reactions and 4 genes.
The model file names no subsystems; reactions are grouped by the subsystem or pathway that their identifiers have in BiGG, VMH, KEGG or MetaCyc, so a group may be only a fragment of its pathway.

reaction | equation | compartment | EC | gene rule | PMID
3-hydroxyacyl-CoA dehydratase (3-hydroxyisobutyryl-CoA) (mitochondria) | 2-Methylprop-2-enoyl-CoA + H2O => (S)-3-Hydroxyisobutyryl-CoA | cytosol | 4.2.1.17 | - | -
Methylcrotonoyl-CoA carboxylase | 3-Methylbut-2-enoyl-CoA + ATP + Bicarbonate => 3-Methylglutaconyl-CoA + ADP + H+ + Phosphate | cytosol | 6.4.1.4 | k141_60_205 or (k141_60_205 and k141_60_206) | -
Methylglutaconyl-CoA hydratase | 3-Methylglutaconyl-CoA + H2O <=> Hydroxymethylglutaryl CoA | cytosol | 4.2.1.18 | - | -
2-oxoisovalerate dehydrogenase (acylating; 4-methyl-2-oxopentaoate) | 4-Methyl-2-oxopentanoate + CoA + NAD+ <=> CO2 + Isovaleryl-CoA + NADH | cytosol | 1.2.1.25 | k141_35_15 or k141_60_108 | -
2-oxoisovalerate dehydrogenase (acylating; 3-methyl-2-oxobutanoate) | 3-Methyl-2-oxobutanoate + CoA + NAD+ => CO2 + Isobutyryl-CoA + NADH | cytosol | 1.2.1.25 | k141_35_15 or k141_60_108 | -
2-oxoisovalerate dehydrogenase (acylating; 3-methyl-2-oxopentanoate) | (S)-3-Methyl-2-oxopentanoate + CoA + NAD+ => 2-Methylbutanoyl-CoA + CO2 + NADH | cytosol | 1.2.1.25 | k141_35_15 or k141_60_108 | -

Genes: k141_60_205, k141_60_206, k141_35_15, k141_60_108